AGORA2 Helicobacter pylori Hp P 4d: Glycine, serine, alanine, and threonine metabolism
Organism: Helicobacter pylori Hp P 4d
15 reactions and 17 genes.
Reactions are grouped by the subsystem they have in other AGORA2 strains.

- O-Acetyl-L-serine + Pyrazole <-> Acetate + beta-Pyrazol-1-ylalanine + H+ in the cytoplasm. O3-acetyl-L-serine:pyrazole 1-(2-amino-2-carboxyethyl)transferase, encoded by WP_000858328.1.
- L-2-amino-3-oxobutanoic acid + H+ -> ammonioacetone + CO2 in the cytoplasm. L-2-amino-3-oxobutanoate decarboxylation (spontaneous) (EC 1.1.1.381), encoded by AYS66_RS04165 or WP_025446067.1.
- L-aspartate + ATP -> 4-Phospho-L-aspartate + ADP in the cytoplasm. aspartate kinase, irreversible, encoded by 992103.3.967.peg.
- L-Aspartate 4-semialdehyde + NADP+ + phosphate <-> 4-Phospho-L-aspartate + H+ + NADPH in the cytoplasm. aspartate-semialdehyde dehydrogenase (EC 1.2.1.11), encoded by 992103.3.1005_2.peg.
- Choline + NAD+ -> betaine aldehyde + H+ + NADH in the cytoplasm. choline dehydrogenase (EC 1.1.1.-, 1.1.1.1), encoded by AYS66_RS00705 or AYS66_RS06025.
- L-homoserine + NAD+ <-> L-Aspartate 4-semialdehyde + H+ + NADH in the cytoplasm. homoserine dehydrogenase (NADH) (EC 1.1.1.3), encoded by 992103.3.1369.peg.
- L-homoserine + NADP+ <-> L-Aspartate 4-semialdehyde + H+ + NADPH in the cytoplasm. homoserine dehydrogenase (NADPH) (EC 1.1.1.3), encoded by 992103.3.1369.peg.
- ATP + L-homoserine -> ADP + H+ + O-phosphonato-L-homoserine(2-) in the cytoplasm. homoserine kinase (EC 2.7.1.39), encoded by 992103.3.636_6.peg.
- H2O + O-phosphonato-L-homoserine(2-) -> phosphate + L-threonine in the cytoplasm. Threonine Synthase (EC 4.2.3.1), encoded by 992103.3.328.peg.
- H2O + H+ + O-Carbamoyl-L-serine <-> CO2 + 2 Ammonium + Pyruvate in the cytoplasm. O-carbamoyl-L-serine ammonia-lyase (decarboxylating; pyruvate-forming), encoded by WP_000135994.1.
- 3-Phospho-D-glycerate + NAD+ <-> 3-phosphonatooxypyruvate(3-) + H+ + NADH in the cytoplasm. 3-Phospho-D-glycerateNAD+ 2-oxidoreductase (EC 1.1.1.95), encoded by 992103.3.1293.peg or 992103.3.326.peg.
- 3-phosphonatooxypyruvate(3-) + L-glutamate -> 2-Oxoglutarate + O-Phospho-L-serine in the cytoplasm. Phosphoserine Transaminase (EC 2.6.1.52), encoded by 992103.3.1147_2.peg.
- H2O + O-Phospho-L-serine -> phosphate + L-serine in the cytoplasm. Phosphoserine Phosphatase (L-Serine) (EC 3.1.3.3), encoded by 992103.3.875_4.peg.
- Hydrogen sulfide + L-serine -> L-cysteine + H2O in the cytoplasm. L-Serine hydro-lyase (adding homocysteine), encoded by AYS66_RS01635.
- L-serine + 5,6,7,8-Tetrahydrofolate <-> Glycine + H2O + 5,10-Methylenetetrahydrofolate in the cytoplasm. Glycine Hydroxymethyltransferase, Reversible (EC 2.1.2.1), encoded by 992103.3.414.peg.

Genes: WP_000858328.1, AYS66_RS04165, WP_025446067.1, 992103.3.1005_2.peg, 992103.3.967.peg, AYS66_RS00705, AYS66_RS06025, AYS66_RS01635, 992103.3.414.peg, 992103.3.1369.peg, 992103.3.636_6.peg, WP_000135994.1, 992103.3.1293.peg, 992103.3.326.peg, 992103.3.1147_2.peg, 992103.3.875_4.peg, 992103.3.328.peg